KDO2-Lipid A biosynthesis in Campylobacter jejuni subsp. jejuni
Subsystem of Campylobacter_jejuni_subsp._jejuni_CF93-6_SEED_model (yw595/SEED), a genome-scale metabolic model of Campylobacter jejuni subsp. jejuni. It holds 11 reactions and 11 genes.

1. (R)-3-Hydroxytetradecanoly-[acyl-carrier-protein]:UDP-N-acetyl- (rxn06729), EC 2.3.1.129
   UDP-N-acetylglucosamine + HMA -> UDP-3-O-(beta-hydroxymyristoyl)-N-acetylglucosamine + ACP  (cytosol)
   Genes: peg.1406

2. UDP-3-O-acetylglucosamine deacetylase (rxn03146), EC 3.5.1.-
   H2O + UDP-3-O-(beta-hydroxymyristoyl)-N-acetylglucosamine <-> Acetate + UDP-3-O-(beta-hydroxymyristoyl)-D-glucosamine  (cytosol)
   Genes: peg.1268

3. UDP-3-O-(3-hydroxymyristoyl)glucosamine acyltransferase (rxn06723), EC 2.3.1.-
   UDP-3-O-(beta-hydroxymyristoyl)-D-glucosamine + HMA -> H+ + UDP-2,3-bis(3-hydroxytetradecanoyl)glucosamine + ACP  (cytosol)
   Genes: peg.301

4. UDP-2,3-bis(3-hydroxytetradecanoyl)-beta-D-glucosamine:2,3-bis-(3- (rxn03159), EC 2.4.1.182
   UDP-2,3-bis(3-hydroxytetradecanoyl)glucosamine + Lipid X <-> UDP + Lipid A disaccharide  (cytosol)
   Genes: (peg.1166) or (peg.573)

5. ATP:2,3,2',3'-tetrakis(3-hydroxytetradecanoyl)-D-glucosaminyl-beta- (rxn03181), EC 2.7.1.130
   ATP + Lipid A disaccharide <-> ADP + Lipid IV(A)  (cytosol)
   Genes: peg.914

6. 3-deoxy-D-manno-octulosonic acid transferase (rxn03182), EC 2.-.-.-
   CMP-KDO + Lipid IV(A) <-> CMP + KDO-lipid IV(A)  (cytosol)
   Genes: peg.171

7. 3-deoxy-D-manno-octulosonic acid transferase (rxn03439), EC 2.-.-.-
   CMP-KDO + KDO-lipid IV(A) <-> CMP + kdo2-lipid iva  (cytosol)
   Genes: peg.171

8. Endotoxin Synthesis (lauroyl transferase) (rxn06865), EC 2.3.1.-
   kdo2-lipid iva + Dodecanoyl-ACP -> Lauroyl-KDO2-lipid IV(A) + ACP  (cytosol)
   Genes: peg.81

9. 2-Dehydro-3-deoxy-D-octonate-8-phosphate (rxn02331), EC 4.1.2.16
   H2O + Phosphoenolpyruvate + D-Arabinose5-phosphate -> Phosphate + H+ + 3-Deoxy-D-manno-octulosonate8-phosphate  (cytosol)
   Genes: peg.687

10. 3-Deoxy-D-manno-octulosonate-8-phosphate 8-phosphohydrolase (rxn02404), EC 3.1.3.45
   H2O + 3-Deoxy-D-manno-octulosonate8-phosphate -> Phosphate + H+ + KDO  (cytosol)
   Genes: peg.231

11. CTP:3-deoxy-D-manno-octulosonate cytidylyltransferase (rxn02405), EC 2.7.7.38
   CTP + KDO -> PPi + CMP-KDO  (cytosol)
   Genes: peg.912